AGORA2 Lactobacillus kunkeei EFB6: genome-scale metabolic model of Lactobacillus kunkeei EFB6 (version 2.01)
AGORA2 reconstructs the metabolism of human-associated microbes: drafts from KBase/ModelSEED refined with the DEMETER pipeline (Heinken et al. 2023, PMID 36658342).

The model has 807 reactions, 790 metabolites and 415 genes. Metabolites by compartment: cytoplasm 688, extracellular 102.
Reactions are grouped by the subsystem they have in other AGORA2 strains.

Subsystems (reactions, genes):
- Exchange/demand reaction: 112, 109
- Transport, extracellular: 106, 56
- Glycerophospholipid metabolism: 98, 12
- Fatty acid synthesis: 91, 4
- Cell wall biosynthesis: 62, 22
- Nucleotide interconversion: 47, 25
- Pyrimidine synthesis: 23, 16
- Peptide metabolism: 18, 1
- Glycolysis/gluconeogenesis: 17, 16
- Pentose phosphate pathway: 14, 11
- Pyruvate metabolism: 13, 13
- Methionine and cysteine metabolism: 12, 9
- Ubiquinone and other terpenoid-quinone biosynthesis: 12, 0
- Folate metabolism: 11, 9
- Purine synthesis: 11, 11
- Glycine, serine, alanine, and threonine metabolism: 11, 11
- Fatty acid oxidation: 8, 4
- CoA synthesis: 8, 5
- Aminosugar metabolism: 8, 9
- Alanine and aspartate metabolism: 8, 10
- Vitamin B12 metabolism: 7, 1
- Valine, leucine, and isoleucine metabolism: 7, 2
- Citric acid cycle: 7, 3
- Thiamine metabolism: 7, 8
- NAD metabolism: 7, 5
- Arginine and proline metabolism: 5, 7
- Squalene and cholesterol synthesis: 5, 5
- Vitamin B6 metabolism: 4, 3
- Nucleotide salvage pathway: 4, 3
- Terpenoid backbone biosynthesis: 4, 1
- Lysine metabolism: 4, 3
- Cholesterol metabolism: 4, 2
- Fructose and mannose metabolism: 4, 5
- Glyoxylate and dicarboxylate metabolism: 4, 2
- Purine catabolism: 3, 5
- Vitamin B2 metabolism: 3, 3
- Glutamate metabolism: 3, 2
- Starch and sucrose metabolism: 3, 2
- Inositol phosphate metabolism: 3, 1
- Benzoate degradation: 2, 3
- Butanoate metabolism: 2, 2
- Urea cycle: 2, 1
- Glutathione metabolism: 2, 1
- Pyrimidine catabolism: 2, 2
- Tetrahydrobiopterin metabolism: 2, 1
- Galactose metabolism: 2, 2
- Propanoate metabolism: 2, 2
- ROS detoxification: 2, 3
- Pentose and glucuronate interconversions: 1, 2
- Tryptophan metabolism: 1, 1
- Respiration: 1, 10
- Biotin metabolism: 1, 2
- tRNA Charging: 1, 1
- Oxidative phosphorylation: 1, 1
- Plant polysaccharide degradation: 1, 0
- Others: 1, 1
- Sulfur metabolism: 1, 2
- Tyrosine metabolism: 1, 4
- Reactions with no subsystem: 1, 0